De Novo Triacylglycerol Biosynthesis TG(i-24:0/12:0/12:0) (SMP0111676, PW112719)

Organism: Bos taurus
Category: Metabolite Pathway / Metabolic
Propagated by homology from SMP0042480

Description
A triglyceride (TG, triacylglycerol, TAG, or triacylglyceride) is an ester derived from glycerol and three fatty acids. Triglycerides are the main constituents of body fat in humans and other animals, as well as vegetable fat. They are also present in the blood to enable the bidirectional transference of adipose fat and blood glucose from the liver, and are a major component of human skin oils (Wikipedia). De novo biosynthesis of triglycerides is also known as the phosphatidic acid pathway, and it is mainly associated with the liver and adipose tissue. All membrane-localized enzymes are coloured dark green in the image. First, dihydroxyacetone phosphate (or glycerone phosphate) from glycolysis is used by the cytosolic enzyme glycerol-3-phosphate dehydrogenase [NAD(+)] to synthesize sn-glycerol 3-phosphate. Second, the mitochondrial outer membrane enzyme glycerol-3-phosphate acyltransferase esterifies an acyl-group to the sn-1 position of sn-glycerol 3-phosphate to form 1-acyl-sn-glycerol 3-phosphate (lysophosphatidic acid or LPA). The next three steps are localized to the endoplasmic reticulum membrane. The enzyme 1-acyl-sn-glycerol-3-phosphate acyltransferase converts LPA into phosphatidic acid (1,2-diacyl-sn-glycerol 3-phosphate) by esterifying an acyl-group to the sn-2 position of the glycerol backbone. Next, magnesium-dependent phosphatidate phosphatase catalyzes the conversion of phosphatidic acid into diacylglycerol. Last, the enzyme diacylglycerol O-acyltransferase synthesizes triacylglycerol from diacylglycerol and a fatty acyl-CoA.

Proteins
Glycerol-3-phosphate dehydrogenase [NAD(+)], cytoplasmic (GPD1, Q5EA88); Dihydroxyacetone phosphate acyltransferase (GNPAT, A4IF87); Lipin 1 (LPIN1, E1BPE8); Diacylglycerol O-acyltransferase 1 (DGAT1, Q8MK44); 1-acyl-sn-glycerol-3-phosphate acyltransferase alpha (AGPAT1, Q95JH2)

Metabolites
Coenzyme A; DG(i-24:0/12:0/0:0); Dihydroxyacetone phosphate; Glycerol 3-phosphate; Hydrogen Ion; Isotetracosanoyl-CoA; LPA(i-24:0/0:0); Lauroyl-CoA; NAD; NADH; PA(i-24:0/12:0); Phosphate; TG(i-24:0/12:0/12:0); Water

Reactions
1. NADH + Dihydroxyacetone phosphate + Hydrogen Ion => NAD + Glycerol 3-phosphate; enzyme: Glycerol-3-phosphate dehydrogenase [NAD(+)], cytoplasmic (GPD1)
2. Isotetracosanoyl-CoA + Glycerol 3-phosphate => Coenzyme A + LPA(i-24:0/0:0); enzyme: Dihydroxyacetone phosphate acyltransferase (GNPAT)
3. Transport: LPA(i-24:0/0:0) [Mitochondrial Outer Membrane] => LPA(i-24:0/0:0) [Endoplasmic Reticulum Membrane]
4. Lauroyl-CoA + LPA(i-24:0/0:0) => Coenzyme A + PA(i-24:0/12:0); enzyme: 1-acyl-sn-glycerol-3-phosphate acyltransferase alpha (AGPAT1)
5. Water + PA(i-24:0/12:0) => DG(i-24:0/12:0/0:0) + Phosphate; enzyme: Lipin 1 (LPIN1)
6. Lauroyl-CoA + DG(i-24:0/12:0/0:0) => Coenzyme A + TG(i-24:0/12:0/12:0); enzyme: Diacylglycerol O-acyltransferase 1 (DGAT1)

Linked pathways
Glycolysis via Dihydroxyacetone phosphate

References
PMID 8944226, PMID 16305752, PMID 11860120, PMID 19393038, PMID 11827942, PMID 12077321